One subsystem of bsubtilis (hollowjellyfish0405/GEM-Analysis-gapseq-AlphaGEM-Zebrafish), a genome-scale metabolic model of an organism or community that the file does not name: 19 reactions and 11 genes.

1. ATP:acetate phosphotransferase, EC 2.7.2.1
   ATP + Acetate <-> ADP + Acetylphosphate  (cytosol)
   Genes: sp_P37877_P37877

2. acetyl-CoA:phosphate acetyltransferase, EC 2.3.1.8
   Phosphate + Acetyl-CoA <-> CoA + Acetylphosphate  (cytosol)
   Genes: sp_P39646_P39646

3. 5,10-methylenetetrahydrofolate:NADP+ oxidoreductase, EC 1.5.1.5
   NADP + 5-10-Methylenetetrahydrofolate <-> NADPH + 5-10-Methenyltetrahydrofolate  (cytosol)
   Genes: sp_P54382_P54382

4. 5,10-Methenyltetrahydrofolate 5-hydrolase(decyclizing), EC 3.5.4.9
   H2O + 5-10-Methenyltetrahydrofolate <-> H+ + 10-Formyltetrahydrofolate  (cytosol)
   Genes: sp_P54382_P54382

5. 10-Formyltetrahydrofolate amidohydrolase, EC 3.5.1.10
   H2O + 10-Formyltetrahydrofolate -> H+ + Formate + Tetrahydrofolate  (cytosol)
   Genes: sp_O34990_O34990

6. 5,10-Methylenetetrahydrofolate:glycine hydroxymethyltransferase, EC 2.1.2.1
   H2O + Glycine + 5-10-Methylenetetrahydrofolate <-> L-Serine + Tetrahydrofolate  (cytosol)
   Genes: sp_P39148_P39148

7. L-serine ammonia-lyase, EC 4.3.1.17, 4.2.1.13
   L-Serine -> Pyruvate + NH3  (cytosol)
   Genes: sp_O34607_O34607 and sp_O34635_O34635 and sp_P37946_P37946

8. pyruvate ferredoxin oxidoreductase, EC 1.2.7.1, 1.2.7.2
   H+ + CO2 + Acetyl-CoA + 2 Reducedferredoxin <-> Pyruvate + CoA + 2 Oxidizedferredoxin  (cytosol)

9. PDH2, EC 1.2.7.1, 1.2.7.2
   2 H+ + Pyruvate + CoA + FMN -> CO2 + Acetyl-CoA + FMNH2  (cytosol)

10. 2-oxobutanoate:ferredoxin 2-oxidoreductase (CoA-propionylating), EC 1.2.7.1, 1.2.7.2
   CoA + 2-Oxobutyrate + 2 Oxidizedferredoxin -> H+ + CO2 + Propionyl-CoA + 2 Reducedferredoxin  (cytosol)

11. L-Serine hydro-lyase (deaminating), EC 4.3.1.17, 4.2.1.13
   L-Serine <-> H2O + Dehydroalanine  (cytosol)
   Genes: sp_O34607_O34607 and sp_O34635_O34635 and sp_P37946_P37946

12. 2-Aminoacrylate aminohydrolase, EC 4.3.1.17, 4.2.1.13
   H2O + Dehydroalanine -> Pyruvate + NH3  (cytosol)
   Genes: sp_O34607_O34607 and sp_O34635_O34635 and sp_P37946_P37946

13. 5,10-methylenetetrahydromethanopterin:glycine hydroxymethyltransferase, EC 2.1.2.1
   L-Serine + H4MPT -> H2O + Glycine + 5,10-Methylenetetrahydromethanopterin  (cytosol)
   Genes: sp_P39148_P39148 Closed in the default model.

14. 5-Formiminotetrahydrofolate:glycine N-formiminotransferase, EC 2.1.2.4
   Glycine + 5-Formiminotetrahydrofolate <-> Tetrahydrofolate + Formiminoglycine  (cytosol)

15. Guanine aminohydrolase, EC 3.5.4.3
   H2O + H+ + Guanine -> NH3 + XAN  (cytosol)
   Genes: sp_O34598_O34598

16. hypoxanthine:NAD+ oxidoreductase, EC 1.17.1.4, 1.1.1.204
   H2O + NAD + HYXN <-> H+ + NADH + XAN  (cytosol)
   Genes: sp_O32144_O32144 and sp_O32147_O32147

17. xanthine:NAD+ oxidoreductase, EC 1.17.1.4, 1.1.1.204
   H2O + NAD + XAN <-> H+ + NADH + Urate  (cytosol)
   Genes: sp_O32144_O32144 and sp_O32147_O32147

18. 5-Formiminotetrahydrofolate ammonia-lyase (cyclizing), EC 4.3.1.4
   2 H+ + 5-Formiminotetrahydrofolate -> NH3 + 5-10-Methenyltetrahydrofolate  (cytosol)

19. 4-aminoimidazole aminohydrolase, EC 3.5.4.8
   H2O + Aminoimidazole <-> H+ + NH3 + Imidazolone  (cytosol)

Genes: sp_O34607_O34607, sp_O34635_O34635, sp_P37946_P37946, sp_P39646_P39646, sp_P37877_P37877, sp_O34990_O34990, sp_P39148_P39148, sp_P54382_P54382, sp_O34598_O34598, sp_O32144_O32144, sp_O32147_O32147

Subsystem: purine nucleobases degradation II (anaerobic)